consensus_com (YunliEricHsieh/IMIC): Reactions with no subsystem (part 36 of 162)
Organism: an organism or community that the file does not name
46886 reactions and 11786 genes.

8354. MNXR189850_c10
   MNXM1104056 → MNXM145  (cytosol_10)
   Genes: HLX51_12175

8355. MNXR160469_c10
   MNXM37 + MNXM77 + MNXM145 → MNXM1 + 3 H2O + MNXM9 + MNXM741173 + MNXM161  (cytosol_10)
   Genes: HLX51_03050

8356. MNXR188922_c10
   MNXM1 + MNXM960 + MNXM1101289 → MNXM11 + MNXM662  (cytosol_10)
   Genes: HLX51_02365 or HLX51_02370

8357. MNXR104907_c10
   MNXM3 + MNXM662 → MNXM40333 + MNXM256  (cytosol_10)
   Genes: HLX51_14265

8358. MNXR145675_c10
   MNXM1 + MNXM256 + MNXM732866 → MNXM13 + MNXM739354  (cytosol_10)
   Genes: HLX51_09080 and HLX51_09085

8359. MNXR142260_c10
   MNXM1024 + MNXM739354 → MNXM256 + MNXM740145  (cytosol_10)
   Genes: HLX51_09080 and HLX51_09085

8360. MNXR145679_c10
   MNXM1 + MNXM256 + MNXM404 → MNXM13 + MNXM739428  (cytosol_10)
   Genes: HLX51_09080 and HLX51_09085

8361. MNXR144603_c10
   MNXM1024 + MNXM739428 → MNXM256 + MNXM730790  (cytosol_10)
   Genes: HLX51_09080 and HLX51_09085

8362. MNXR145677_c10
   MNXM1 + MNXM1103447 + MNXM256 → MNXM13 + MNXM739352  (cytosol_10)
   Genes: HLX51_09080 and HLX51_09085

8363. MNXR142264_c10
   MNXM1024 + MNXM739352 → MNXM256 + MNXM738205  (cytosol_10)
   Genes: HLX51_09080 and HLX51_09085

8364. MNXR146793_c10_r
   MNXM256 + MNXM735017 → MNXM1024 + MNXM3480  (cytosol_10)
   Genes: HLX51_05560

8365. MNXR145926_c10
   MNXM1 + MNXM23 + MNXM1024 → MNXM13 + MNXM730605  (cytosol_10)
   Genes: HLX51_09085 and HLX51_13955

8366. MNXR189782_c10
   MNXM727276 + MNXM730605 → MNXM1104266 + MNXM1277  (cytosol_10)
   Genes: HLX51_14920 and HLX51_10890

8367. MNXR109645_c10
   MNXM1 + MNXM1104266 + MNXM728199 → MNXM26 + MNXM1104673  (cytosol_10)
   Genes: HLX51_02285 or HLX51_03970 or HLX51_04390 or HLX51_05120 or HLX51_05640 or HLX51_07650 or HLX51_08970 or HLX51_09130 or HLX51_10095 or HLX51_13265 or HLX51_13760 or HLX51_13905

8368. MNXR188239_c10_r
   H2O + MNXM1104673 → MNXM1103908  (cytosol_10)
   Genes: HLX51_04005 or HLX51_08190

8369. MNXR188239_c10
   MNXM1103908 → H2O + MNXM1104673  (cytosol_10)
   Genes: HLX51_04005 or HLX51_08190

8370. MNXR109645_c10_r
   MNXM26 + MNXM1104673 → MNXM1 + MNXM1104266 + MNXM728199  (cytosol_10)
   Genes: HLX51_02285 or HLX51_03970 or HLX51_04390 or HLX51_05120 or HLX51_05640 or HLX51_07650 or HLX51_08970 or HLX51_09130 or HLX51_10095 or HLX51_13265 or HLX51_13760 or HLX51_13905

8371. MNXR134854_c10
   MNXM1104266 + MNXM10883 → MNXM1106093 + MNXM304  (cytosol_10)
   Genes: HLX51_04185 or HLX51_11205

8372. MNXR149833_c10
   2 MNXM1 + 3 MNXM1106093 + MNXM3070 → H2O + 4 MNXM727276 + 3 MNXM13 + MNXM2452  (cytosol_10)
   Genes: HLX51_09730

8373. MNXR154390_c10
   MNXM3 + MNXM727276 + MNXM1092443 → MNXM11 + MNXM728294 + MNXM1092444  (cytosol_10)
   Genes: HLX51_09190

8374. MNXR162538_c10
   MNXM1092444 → H2O + MNXM1104633  (cytosol_10)
   Genes: HLX51_08375

8375. MNXR192055_c10_r
   H2O + MNXM1104633 → MNXM1106166  (cytosol_10)
   Genes: HLX51_04005 or HLX51_05975 or HLX51_06330 or HLX51_08190

8376. MNXR192055_c10
   MNXM1106166 → H2O + MNXM1104633  (cytosol_10)
   Genes: HLX51_04005 or HLX51_05975 or HLX51_06330 or HLX51_08190

8377. MNXR162538_c10_r
   H2O + MNXM1104633 → MNXM1092444  (cytosol_10)
   Genes: HLX51_08375

8378. MNXR162551_c10
   H2O + MNXM1092444 → MNXM1 + MNXM727276 + MNXM1092443  (cytosol_10)

8379. MNXR163018_c10
   MNXM1 + 2 MNXM738702 + MNXM1094296 → H2O + 2 MNXM5 + MNXM1091955  (cytosol_10)
   Genes: HLX51_12385

8380. MNXR163016_c10
   MNXM1091955 + MNXM1094297 → H2O + MNXM107 + MNXM1091744  (cytosol_10)
   Genes: none (spontaneous)

8381. MNXR107603_c10
   MNXM5 + MNXM880 → MNXM1 + MNXM738702 + MNXM858  (cytosol_10)
   Genes: HLX51_06035

8382. MNXR163020_c10
   MNXM1 + 2 MNXM738702 + MNXM1094296 → H2O + 2 MNXM5 + MNXM1091699  (cytosol_10)
   Genes: HLX51_12385

8383. MNXR163017_c10
   MNXM1094297 + MNXM1091699 → H2O + MNXM107 + MNXM1091709  (cytosol_10)
   Genes: none (spontaneous)

8384. MNXR107706_c10
   H2O + MNXM5 + MNXM529 → MNXM1 + MNXM738702 + MNXM729302 + MNXM1873  (cytosol_10)
   Genes: HLX51_06670

8385. MNXR108820_c10
   MNXM1873 → MNXM1 + H2O + MNXM480  (cytosol_10)

8386. MNXR163022_c10
   MNXM1 + MNXM738702 + 2 MNXM1094296 → MNXM5 + 2 MNXM1094298  (cytosol_10)

8387. MNXR163023_c10
   MNXM1 + MNXM738702 + 2 MNXM1094298 → MNXM5 + 2 MNXM1094297  (cytosol_10)

8388. MNXR94839_c10
   H2O + MNXM5 + MNXM1401 → 2 MNXM1 + MNXM738702 + MNXM645  (cytosol_10)
   Genes: HLX51_03970 or HLX51_04390 or HLX51_05120 or HLX51_07650 or HLX51_08970 or HLX51_09130 or HLX51_10095 or HLX51_13265 or HLX51_13760

8389. MNXR195377_c10
   MNXM1 + MNXM83 + MNXM91129 → MNXM11 + MNXM1137672  (cytosol_10)
   Genes: HLX51_00245

8390. MNXR105091_c10
   2 MNXM1 + H2O + MNXM733673 → MNXM13 + 2 MNXM729302 + MNXM69  (cytosol_10)
   Genes: HLX51_10500

8391. MNXR104361_c10
   MNXM737787 + MNXM69 → MNXM29 + MNXM392  (cytosol_10)

8392. MNXR145098_c10
   MNXM3 + MNXM29 + MNXM90340 → MNXM1 + MNXM11 + MNXM728294 + MNXM741183  (cytosol_10)
   Genes: HLX51_04050

8393. MNXR105140_c10
   4 MNXM1 + MNXM414 → 4 MNXM13 + MNXM735625  (cytosol_10)
   Genes: HLX51_07345

8394. MNXR96883_c10
   2 MNXM1 + 2 MNXM735438 + MNXM735625 → 2 MNXM13 + 2 MNXM732620 + MNXM351  (cytosol_10)

8395. MNXR103132_c10
   3 MNXM735438 + MNXM351 → 3 MNXM732620 + MNXM1108136  (cytosol_10)
   Genes: HLX51_07350

8396. MNXR99472_c10
   MNXM1108136 + MNXM5791 → 2 MNXM1 + MNXM249 + MNXM62700  (cytosol_10)
   Genes: HLX51_02295

8397. MNXR105153_c10
   2 MNXM1 + H2O + MNXM117 → MNXM13 + 2 MNXM729302  (cytosol_10)
   Genes: HLX51_03685 or (HLX51_03685 and HLX51_09435) or (HLX51_03680 and HLX51_03685 and HLX51_09435) or (HLX51_03690 and HLX51_03695 and HLX51_03700 and HLX51_03705)

8398. MNXR96486_c10
   2 MNXM3 + MNXM60 + MNXM729302 → 2 MNXM1 + 2 MNXM40333 + MNXM9 + MNXM138  (cytosol_10)
   Genes: HLX51_00095 and HLX51_00100

8399. MNXR102137_c10
   MNXM741175 + MNXM138 → MNXM1 + MNXM9 + MNXM732471  (cytosol_10)
   Genes: HLX51_11285

8400. MNXR100303_c10
   MNXM1 + 2 MNXM69 → MNXM13 + MNXM475  (cytosol_10)
   Genes: HLX51_01760 or HLX51_05785

8401. MNXR106446_c10
   2 MNXM1 + MNXM735438 + MNXM291 → 2 MNXM13 + MNXM732620  (cytosol_10)
   Genes: HLX51_05740

8402. MNXR189722_c10
   MNXM738804 + MNXM732620 → H2O + MNXM1106044  (cytosol_10)
   Genes: HLX51_01970

8403. MNXR145591_c10
   MNXM741334 + MNXM1106044 → H2O + MNXM729076 + MNXM738804  (cytosol_10)
   Genes: HLX51_01970

8404. MNXR188373_c10
   H2O + MNXM3 + MNXM738804 → MNXM11 + MNXM9 + MNXM1102072  (cytosol_10)
   Genes: HLX51_00130

8405. MNXR188982_c10
   MNXM1102072 + MNXM1903 → MNXM1 + MNXM1102167 + MNXM90440  (cytosol_10)
   Genes: HLX51_11375

8406. MNXR191197_c10
   2 MNXM1 + 2 MNXM1107908 → MNXM735438 + MNXM732620  (cytosol_10)
   Genes: HLX51_12425

8407. MNXR146538_c10
   MNXM741334 + MNXM732620 → 2 H2O + MNXM729076  (cytosol_10)
   Genes: HLX51_06605 or HLX51_06875 or HLX51_08670 or HLX51_11610 or (HLX51_06875 and HLX51_08670) or (HLX51_08670 and HLX51_11610)

8408. MNXR146541_c10
   MNXM741334 + MNXM732620 → 2 H2O + MNXM729079  (cytosol_10)
   Genes: HLX51_08670

8409. MNXR148640_c10
   H2O + MNXM729079 + MNXM732587 → MNXM741334 + MNXM735705  (cytosol_10)
   Genes: HLX51_01870 and HLX51_01875

8410. MNXR148640_c10_r
   MNXM741334 + MNXM735705 → H2O + MNXM729079 + MNXM732587  (cytosol_10)
   Genes: HLX51_01870 and HLX51_01875

8411. MNXR145593_c10
   H2O + MNXM738804 + MNXM729079 → MNXM741334 + MNXM1106044  (cytosol_10)
   Genes: HLX51_01970

8412. MNXR145593_c10_r
   MNXM741334 + MNXM1106044 → H2O + MNXM738804 + MNXM729079  (cytosol_10)
   Genes: HLX51_01970

8413. MNXR150010_c10
   H2O + MNXM729079 + MNXM163551 → MNXM741334 + MNXM731288  (cytosol_10)
   Genes: HLX51_14585

8414. MNXR150010_c10_r
   MNXM741334 + MNXM731288 → H2O + MNXM729079 + MNXM163551  (cytosol_10)
   Genes: HLX51_14585

8415. MNXR145590_c10
   MNXM741334 + MNXM1106045 → H2O + MNXM729076 + MNXM738804  (cytosol_10)
   Genes: HLX51_01970 or HLX51_06875 or HLX51_11610 or (HLX51_01970 and HLX51_06875) or (HLX51_01970 and HLX51_11610)

8416. MNXR106628_c10
   MNXM738804 → MNXM1275  (cytosol_10)

8417. MNXR106628_c10_r
   MNXM1275 → MNXM738804  (cytosol_10)

8418. MNXR101474_c10
   H2O + MNXM738804 → MNXM159 + MNXM729302 + MNXM652  (cytosol_10)
   Genes: HLX51_04075 or HLX51_06890 or HLX51_07395

8419. MNXR109104_c10_r
   MNXM159 + MNXM729302 + MNXM1093360 → H2O + MNXM1676  (cytosol_10)
   Genes: HLX51_04075 or HLX51_06890 or HLX51_07395

8420. MNXR109104_c10
   H2O + MNXM1676 → MNXM159 + MNXM729302 + MNXM1093360  (cytosol_10)
   Genes: HLX51_04075 or HLX51_06890 or HLX51_07395

8421. MNXR104315_c10_r
   MNXM159 + MNXM729302 + MNXM732923 → H2O + MNXM731932  (cytosol_10)
   Genes: HLX51_04075 or HLX51_06890 or HLX51_07395

8422. MNXR104316_c10
   H2O + MNXM731932 → MNXM23 + MNXM729302 + MNXM733066  (cytosol_10)
   Genes: HLX51_04075 or HLX51_06890 or HLX51_07395 or HLX51_10035

8423. MNXR145232_c10
   MNXM23 + MNXM821 → MNXM728765  (cytosol_10)
   Genes: HLX51_08145

8424. MNXR145232_c10_r
   MNXM728765 → MNXM23 + MNXM821  (cytosol_10)
   Genes: HLX51_08145

8425. MNXR109738_c10
   MNXM23 + MNXM282 → MNXM1105732 + MNXM434  (cytosol_10)
   Genes: HLX51_05855

8426. MNXR147981_c10
   MNXM3 + MNXM1105732 + MNXM89576 → MNXM1 + MNXM11 + MNXM728294 + MNXM741305  (cytosol_10)
   Genes: HLX51_00035 and HLX51_11225 and HLX51_11230

8427. MNXR188730_c10
   MNXM1 + MNXM1102191 + MNXM73 → MNXM23 + MNXM1103718  (cytosol_10)
   Genes: HLX51_12570

8428. MNXR189584_c10
   MNXM1104899 + MNXM1103718 → MNXM1 + MNXM1102191 + MNXM1104391  (cytosol_10)
   Genes: HLX51_02370

8429. MNXR146326_c10
   MNXM741334 + MNXM1102191 → H2O + MNXM729076 + MNXM411  (cytosol_10)
   Genes: HLX51_01870 or HLX51_01880 or HLX51_06875 or HLX51_11610 or (HLX51_01870 and HLX51_01875)

8430. MNXR101939_c10
   MNXM3 + MNXM411 → MNXM40333 + MNXM360  (cytosol_10)
   Genes: HLX51_12280

8431. MNXR97203_c10
   H2O + MNXM360 → MNXM1 + MNXM11 + MNXM266  (cytosol_10)
   Genes: HLX51_03795 or HLX51_11185

8432. MNXR138981_c10
   MNXM1 + MNXM727871 → MNXM731654  (cytosol_10)
   Genes: HLX51_13215 or HLX51_13220

8433. MNXR189836_c10
   MNXM1 + MNXM73 + MNXM1104559 → MNXM23 + MNXM1103428  (cytosol_10)
   Genes: HLX51_12570

8434. MNXR189906_c10
   MNXM1103428 + MNXM1103104 → MNXM1 + MNXM1104823 + MNXM1104559  (cytosol_10)
   Genes: HLX51_06245

8435. MNXR99877_c10
   MNXM1 + MNXM738702 + MNXM77 → MNXM5 + MNXM66  (cytosol_10)
   Genes: HLX51_14220

8436. MNXR148251_c10
   MNXM5 + MNXM169484 → MNXM1 + MNXM738702 + MNXM732894  (cytosol_10)
   Genes: HLX51_02945

8437. MNXR192572_c10
   MNXM1 + MNXM1105740 → MNXM13 + MNXM159  (cytosol_10)
   Genes: HLX51_08335 and HLX51_10625

8438. MNXR191945_c10
   MNXM1 + MNXM738702 + MNXM1108073 → MNXM5 + MNXM9 + MNXM739946  (cytosol_10)
   Genes: HLX51_06000 or HLX51_06000

8439. MNXR100904_c10
   MNXM5 + MNXM734 → MNXM1 + MNXM738702 + MNXM1638  (cytosol_10)
   Genes: HLX51_01750

8440. MNXR100904_c10_r
   MNXM1 + MNXM738702 + MNXM1638 → MNXM5 + MNXM734  (cytosol_10)
   Genes: HLX51_01750

8441. MNXR105368_c10
   2 H2O + MNXM5 + MNXM848 → MNXM1 + MNXM738702 + MNXM733010  (cytosol_10)
   Genes: HLX51_01930 or HLX51_02285 or HLX51_03970 or HLX51_04390 or HLX51_10095 or HLX51_13265 or HLX51_13760 or HLX51_13905 or HLX51_14310

8442. MNXR97145_c10
   MNXM1 + MNXM735047 + MNXM73 → MNXM23 + MNXM286  (cytosol_10)
   Genes: HLX51_12570

8443. MNXR103140_c10
   H2O + MNXM3 + MNXM23 → 3 MNXM1 + MNXM728294 + MNXM9 + MNXM73  (cytosol_10)
   Genes: HLX51_13235 or HLX51_13230

8444. MNXR96800_c10
   2 MNXM1 + H2O + MNXM1243 → MNXM13 + MNXM729302 + MNXM118  (cytosol_10)
   Genes: HLX51_05825 and HLX51_13920

8445. MNXR103337_c10
   MNXM20 + MNXM118 → MNXM741173 + MNXM422  (cytosol_10)
   Genes: HLX51_05295 or HLX51_05855

8446. MNXR103470_c10
   MNXM422 → H2O + MNXM1880  (cytosol_10)
   Genes: HLX51_11280

8447. MNXR114986_c10
   2 H2O + MNXM8 + MNXM1880 → 2 MNXM1 + MNXM192 + MNXM10  (cytosol_10)
   Genes: HLX51_03970 or HLX51_04390 or HLX51_05120 or HLX51_07650 or HLX51_08970 or HLX51_10095

8448. MNXR102248_c10_r
   2 MNXM1 + MNXM10 + MNXM1021 → H2O + MNXM8 + MNXM1410  (cytosol_10)
   Genes: HLX51_02285 or HLX51_04390

8449. MNXR95904_c10_r
   MNXM741173 + MNXM1410 → MNXM20 + MNXM792  (cytosol_10)
   Genes: HLX51_05295

8450. MNXR153293_c10
   MNXM20 + MNXM738068 → MNXM741173 + MNXM1214  (cytosol_10)
   Genes: HLX51_05375

8451. MNXR146789_c10
   MNXM726339 + MNXM1214 → MNXM23 + MNXM1094289  (cytosol_10)

8452. MNXR152864_c10
   MNXM1094289 + MNXM418 → MNXM26 + MNXM732925  (cytosol_10)
   Genes: HLX51_01975

8453. MNXR134353_c10_r
   MNXM1 + MNXM26 + MNXM729663 → MNXM738068 + MNXM739517  (cytosol_10)
   Genes: HLX51_06890

8454. MNXR103120_c10
   MNXM3 + MNXM738068 + MNXM735771 → MNXM1 + MNXM11 + MNXM728294 + MNXM730898  (cytosol_10)
   Genes: HLX51_00125

8455. MNXR96117_c10
   MNXM1 + MNXM3 + MNXM432 → MNXM40333 + MNXM735047  (cytosol_10)
   Genes: HLX51_13120

8456. MNXR146318_c10
   MNXM40333 + MNXM741333 → H2O + MNXM735047 + MNXM729075  (cytosol_10)
   Genes: HLX51_01870 or (HLX51_01870 and HLX51_01875)

8457. MNXR145126_c10
   2 MNXM490899 + MNXM729075 → MNXM729383 + MNXM741333  (cytosol_10)

8458. MNXR145745_c10
   2 MNXM726899 + MNXM729383 → 2 MNXM490899 + MNXM12305  (cytosol_10)
   Genes: HLX51_10630

8459. MNXR146396_c10
   2 MNXM490899 + MNXM732925 → MNXM1 + MNXM726339 + MNXM738068 + MNXM729383  (cytosol_10)

8460. MNXR107052_c10
   MNXM1 + MNXM1104774 + MNXM291 → MNXM25 + MNXM618  (cytosol_10)
   Genes: HLX51_09305

8461. MNXR192660_c10
   MNXM1 + MNXM25 + MNXM1105937 → MNXM1105762 + MNXM737340  (cytosol_10)
   Genes: HLX51_03835 or HLX51_03830

8462. MNXR153376_c10_r
   MNXM1105762 + MNXM736417 + MNXM300 → MNXM1 + H2O + MNXM464 + MNXM1105937  (cytosol_10)
   Genes: HLX51_06775

8463. MNXR153376_c10
   MNXM1 + H2O + MNXM464 + MNXM1105937 → MNXM1105762 + MNXM736417 + MNXM300  (cytosol_10)
   Genes: HLX51_06775

8464. MNXR192647_c10_r
   MNXM1105762 + MNXM46 → MNXM1 + MNXM1107192 + MNXM1105937  (cytosol_10)
   Genes: HLX51_08685

8465. MNXR192647_c10
   MNXM1 + MNXM1107192 + MNXM1105937 → MNXM1105762 + MNXM46  (cytosol_10)
   Genes: HLX51_08685

8466. MNXR192397_c10_r
   MNXM1105762 + MNXM1106007 → MNXM1 + MNXM1093479 + MNXM1105937  (cytosol_10)
   Genes: HLX51_03385 and HLX51_01135 and HLX51_08370 and HLX51_03995 and HLX51_08995 and HLX51_10030 and HLX51_05920 and HLX51_02470 and HLX51_11335 and HLX51_05910 or HLX51_01095

8467. MNXR192397_c10
   MNXM1 + MNXM1093479 + MNXM1105937 → MNXM1105762 + MNXM1106007  (cytosol_10)
   Genes: HLX51_03385 and HLX51_01135 and HLX51_08370 and HLX51_03995 and HLX51_08995 and HLX51_10030 and HLX51_05920 and HLX51_02470 and HLX51_11335 and HLX51_05910 or HLX51_01095

8468. MNXR192389_c10_r
   MNXM1104661 + MNXM1105762 → MNXM1 + MNXM1104435 + MNXM1105937  (cytosol_10)
   Genes: HLX51_03385 and HLX51_01135 and HLX51_08370 and HLX51_03995 and HLX51_08995 and HLX51_10030 and HLX51_05920 and HLX51_02470 and HLX51_11335 and HLX51_05910 or HLX51_01095

8469. MNXR190982_c10
   H2O + MNXM1104435 → MNXM1 + MNXM402 + MNXM727276  (cytosol_10)
   Genes: HLX51_12115

8470. MNXR107096_c10
   MNXM1 + MNXM738702 + MNXM735438 + MNXM737 → H2O + MNXM5 + MNXM1137687  (cytosol_10)
   Genes: HLX51_09060 or HLX51_09325

8471. MNXR195380_c10_r
   MNXM1 + MNXM10 + MNXM1137687 → H2O + MNXM8 + MNXM2779  (cytosol_10)
   Genes: HLX51_03970 or HLX51_09130 or HLX51_10095

8472. MNXR195380_c10
   H2O + MNXM8 + MNXM2779 → MNXM1 + MNXM10 + MNXM1137687  (cytosol_10)
   Genes: HLX51_03970 or HLX51_09130 or HLX51_10095

8473. MNXR105209_c10_r
   2 MNXM1 + MNXM10 + MNXM164 → H2O + MNXM8 + MNXM577  (cytosol_10)
   Genes: HLX51_09130

8474. MNXR105209_c10
   H2O + MNXM8 + MNXM577 → 2 MNXM1 + MNXM10 + MNXM164  (cytosol_10)
   Genes: HLX51_09130

8475. MNXR190916_c10_r
   MNXM1 + MNXM10 + MNXM281 → MNXM8 + MNXM1103936  (cytosol_10)
   Genes: HLX51_05245 or HLX51_07875

8476. MNXR144502_c10
   MNXM3 + MNXM741173 + MNXM1103936 → MNXM1 + MNXM40333 + MNXM9 + MNXM1103840  (cytosol_10)
   Genes: HLX51_12270

8477. MNXR191232_c10
   MNXM1 + MNXM1108073 → MNXM892  (cytosol_10)
   Genes: HLX51_12045

8478. MNXR126095_c10
   H2O + MNXM892 → 2 MNXM1 + MNXM9 + MNXM727604  (cytosol_10)
   Genes: HLX51_12045

8479. MNXR152937_c10
   MNXM1 + MNXM1024 + MNXM20 → MNXM13 + MNXM735017  (cytosol_10)
   Genes: HLX51_05560

8480. MNXR152934_c10_r
   MNXM727276 + MNXM735017 → MNXM1104774 + MNXM1277  (cytosol_10)
   Genes: HLX51_05560

8481. MNXR188241_c10
   MNXM1104774 + MNXM353 → MNXM727276 + MNXM820  (cytosol_10)
   Genes: HLX51_04070

8482. MNXR154392_c10
   MNXM3 + MNXM727276 + MNXM1092465 → MNXM11 + MNXM728294 + MNXM1092466  (cytosol_10)
   Genes: HLX51_09190

8483. MNXR162552_c10
   H2O + MNXM1092466 → MNXM1 + MNXM727276 + MNXM1092465  (cytosol_10)

8484. MNXR152648_c10
   MNXM1 + MNXM1024 + MNXM732866 → MNXM13 + MNXM740145  (cytosol_10)
   Genes: HLX51_09080 and HLX51_09085

8485. MNXR153363_c10_r
   MNXM727276 + MNXM740145 → MNXM1104531 + MNXM1277  (cytosol_10)
   Genes: HLX51_10890

8486. MNXR190547_c10
   MNXM735438 + 2 MNXM1104531 → 2 H2O + 2 MNXM1104781  (cytosol_10)
   Genes: HLX51_05910

8487. MNXR189351_c10
   H2O + MNXM1104781 → MNXM1105906  (cytosol_10)
   Genes: HLX51_04005 or HLX51_06330 or HLX51_08190

8488. MNXR190062_c10
   H2O + MNXM1105906 → MNXM1 + MNXM1105921 + MNXM727276  (cytosol_10)
   Genes: HLX51_04015

8489. MNXR145203_c10
   MNXM1105921 + MNXM8 → MNXM1 + MNXM10 + MNXM305  (cytosol_10)
   Genes: HLX51_04010

8490. MNXR94902_c10_r
   MNXM1 + MNXM10 + MNXM244 → MNXM8 + MNXM872  (cytosol_10)
   Genes: HLX51_05115

8491. MNXR94902_c10
   MNXM8 + MNXM872 → MNXM1 + MNXM10 + MNXM244  (cytosol_10)
   Genes: HLX51_05115

8492. MNXR107157_c10_r
   MNXM1 + MNXM10 + MNXM461 → MNXM8 + MNXM740330  (cytosol_10)
   Genes: HLX51_02945

8493. MNXR107157_c10
   MNXM8 + MNXM740330 → MNXM1 + MNXM10 + MNXM461  (cytosol_10)
   Genes: HLX51_02945

8494. MNXR146204_c10_r
   MNXM1 + MNXM10 + MNXM736874 → MNXM8 + MNXM736788  (cytosol_10)
   Genes: HLX51_03610

8495. MNXR146204_c10
   MNXM8 + MNXM736788 → MNXM1 + MNXM10 + MNXM736874  (cytosol_10)
   Genes: HLX51_03610

8496. MNXR145204_c10_r
   MNXM1 + MNXM10 + MNXM305 → MNXM8 + MNXM1105919  (cytosol_10)
   Genes: HLX51_04010

8497. MNXR145204_c10
   MNXM8 + MNXM1105919 → MNXM1 + MNXM10 + MNXM305  (cytosol_10)
   Genes: HLX51_04010

8498. MNXR146215_c10_r
   2 MNXM1 + MNXM10 + MNXM1107683 → H2O + MNXM8 + MNXM1105990  (cytosol_10)
   Genes: HLX51_02285 or HLX51_03970 or HLX51_04390 or HLX51_05120 or HLX51_05640 or HLX51_07650 or HLX51_08970 or HLX51_10095 or HLX51_13265 or HLX51_13760 or HLX51_13905

8499. MNXR146215_c10
   H2O + MNXM8 + MNXM1105990 → 2 MNXM1 + MNXM10 + MNXM1107683  (cytosol_10)
   Genes: HLX51_02285 or HLX51_03970 or HLX51_04390 or HLX51_05120 or HLX51_05640 or HLX51_07650 or HLX51_08970 or HLX51_10095 or HLX51_13265 or HLX51_13760 or HLX51_13905

8500. MNXR189842_c10_r
   MNXM1 + MNXM10 + MNXM1105990 → MNXM8 + MNXM1102094  (cytosol_10)
   Genes: HLX51_06075 or HLX51_08905

8501. MNXR189842_c10
   MNXM8 + MNXM1102094 → MNXM1 + MNXM10 + MNXM1105990  (cytosol_10)
   Genes: HLX51_06075 or HLX51_08905

8502. MNXR97399_c10_r
   MNXM1 + MNXM10 + MNXM617 → MNXM8 + MNXM281  (cytosol_10)
   Genes: HLX51_05245 or HLX51_07875

8503. MNXR97399_c10
   MNXM8 + MNXM281 → MNXM1 + MNXM10 + MNXM617  (cytosol_10)
   Genes: HLX51_05245 or HLX51_07875

8504. MNXR145252_c10_r
   MNXM1 + MNXM10 + MNXM734122 → MNXM8 + MNXM733896  (cytosol_10)
   Genes: HLX51_13625

8505. MNXR145252_c10
   MNXM8 + MNXM733896 → MNXM1 + MNXM10 + MNXM734122  (cytosol_10)
   Genes: HLX51_13625

8506. MNXR101008_c10_r
   MNXM1 + MNXM10 + MNXM310 → MNXM8 + MNXM909  (cytosol_10)
   Genes: HLX51_02035 or HLX51_02945

8507. MNXR157533_c10
   MNXM8 + MNXM1093004 → MNXM216 + MNXM1093002  (cytosol_10)

8508. MNXR157537_c10
   H2O + MNXM1093002 → MNXM1 + MNXM1104545 + MNXM1093004  (cytosol_10)
   Genes: HLX51_07150

8509. MNXR152012_c10
   H2O + MNXM1104545 → 2 MNXM1 + MNXM728294 + MNXM1104056  (cytosol_10)
   Genes: HLX51_10545

8510. MNXR104868_c10
   MNXM1104056 + MNXM186 → MNXM739945 + MNXM733314  (cytosol_10)
   Genes: HLX51_13475

8511. MNXR152015_c10
   MNXM733314 + MNXM739946 → MNXM1104056 + MNXM186  (cytosol_10)
   Genes: HLX51_13475

8512. MNXR189826_c10
   MNXM3 + MNXM1104056 → MNXM1 + MNXM728294 + MNXM1104453  (cytosol_10)
   Genes: HLX51_04250

8513. MNXR145269_c10
   MNXM1104453 + MNXM732487 → MNXM11 + MNXM1101868  (cytosol_10)
   Genes: HLX51_02700

8514. MNXR188527_c10
   H2O + MNXM1101868 → MNXM9 + MNXM1103335  (cytosol_10)
   Genes: HLX51_10110

8515. MNXR146171_c10
   MNXM9 + MNXM625 → MNXM168 + MNXM1108138  (cytosol_10)
   Genes: HLX51_04205

8516. MNXR150189_c10
   MNXM1108138 + MNXM1993 → MNXM9 + MNXM6122  (cytosol_10)
   Genes: HLX51_03810

8517. MNXR150189_c10_r
   MNXM9 + MNXM6122 → MNXM1108138 + MNXM1993  (cytosol_10)
   Genes: HLX51_03810

8518. MNXR146171_c10_r
   MNXM168 + MNXM1108138 → MNXM9 + MNXM625  (cytosol_10)
   Genes: HLX51_04205

8519. MNXR97076_c10
   MNXM1 + H2O + MNXM625 → MNXM729302 + MNXM935  (cytosol_10)
   Genes: HLX51_03800

8520. MNXR100252_c10
   MNXM3 + MNXM729302 + MNXM88512 → MNXM1 + MNXM40333 + MNXM9 + MNXM88510  (cytosol_10)
   Genes: HLX51_08080 or HLX51_10820 or HLX51_10865

8521. MNXR107162_c10
   MNXM1 + MNXM764 → MNXM13 + MNXM371  (cytosol_10)

8522. MNXR107164_c10_r
   MNXM371 + MNXM727657 → MNXM1106179  (cytosol_10)
   Genes: HLX51_05115

8523. MNXR107164_c10
   MNXM1106179 → MNXM371 + MNXM727657  (cytosol_10)
   Genes: HLX51_05115

8524. MNXR147878_c10
   MNXM727657 + MNXM738067 → MNXM1 + MNXM124865 + MNXM1105116  (cytosol_10)
   Genes: HLX51_01975

8525. MNXR105361_c10
   MNXM741173 + MNXM1105116 → H2O + MNXM11629  (cytosol_10)
   Genes: HLX51_07975

8526. MNXR105361_c10_r
   H2O + MNXM11629 → MNXM741173 + MNXM1105116  (cytosol_10)
   Genes: HLX51_07975

8527. MNXR105362_c10
   MNXM1 + MNXM741173 + MNXM1105116 → H2O + MNXM13 + MNXM1104882  (cytosol_10)
   Genes: HLX51_07975

8528. MNXR147878_c10_r
   MNXM1 + MNXM124865 + MNXM1105116 → MNXM727657 + MNXM738067  (cytosol_10)
   Genes: HLX51_01975

8529. MNXR147877_c10
   MNXM738068 + MNXM727657 → MNXM1 + MNXM124865 + MNXM1105116  (cytosol_10)
   Genes: HLX51_01975

8530. MNXR152924_c10
   MNXM124865 + MNXM739517 → MNXM26 + MNXM123  (cytosol_10)
   Genes: HLX51_04075 or HLX51_07395

8531. MNXR147209_c10
   MNXM123 + MNXM737787 → H2O + MNXM729663  (cytosol_10)
   Genes: HLX51_06885

8532. MNXR151548_c10
   H2O + MNXM729663 → MNXM159 + MNXM738068 + MNXM729302  (cytosol_10)
   Genes: HLX51_04075 or HLX51_06890 or HLX51_07395

8533. MNXR152179_c10
   MNXM3 + MNXM729302 + MNXM739669 → MNXM1 + MNXM40333 + MNXM9 + MNXM88508  (cytosol_10)
   Genes: HLX51_08080 or HLX51_10820 or HLX51_10865

8534. MNXR100734_c10
   MNXM1 + MNXM738702 + MNXM361 → MNXM5 + MNXM353  (cytosol_10)
   Genes: HLX51_05660

8535. MNXR100737_c10
   MNXM3 + MNXM353 → MNXM1 + MNXM40333 + MNXM1334  (cytosol_10)
   Genes: HLX51_05665

8536. MNXR104846_c10
   H2O + MNXM1334 → MNXM9 + MNXM142  (cytosol_10)
   Genes: HLX51_05740

8537. MNXR103402_c10
   MNXM8 + MNXM142 → MNXM1 + MNXM10 + MNXM114087  (cytosol_10)
   Genes: HLX51_15030

8538. MNXR152942_c10_r
   MNXM1 + MNXM10 + MNXM310 → MNXM8 + MNXM732881  (cytosol_10)
   Genes: HLX51_02945

8539. MNXR152942_c10
   MNXM8 + MNXM732881 → MNXM1 + MNXM10 + MNXM310  (cytosol_10)
   Genes: HLX51_02945

8540. MNXR152947_c10_r
   MNXM1 + MNXM10 + MNXM737266 → H2O + MNXM8 + MNXM473  (cytosol_10)
   Genes: HLX51_02285 or HLX51_03970 or HLX51_04390 or HLX51_05120 or HLX51_05640 or HLX51_07650 or HLX51_08970 or HLX51_09130 or HLX51_10095 or HLX51_13265 or HLX51_13760 or HLX51_13905

8541. MNXR144972_c10
   H2O + MNXM8 + MNXM741173 → MNXM1 + MNXM10 + MNXM20 + MNXM729302  (cytosol_10)
   Genes: HLX51_05320 or HLX51_14440

8542. MNXR151464_c10_r
   2 MNXM1 + MNXM10 + MNXM730246 → H2O + MNXM8 + MNXM726701  (cytosol_10)
   Genes: HLX51_03970 or HLX51_04390 or HLX51_05120 or HLX51_07650 or HLX51_08970 or HLX51_10095 or HLX51_13265 or HLX51_13760

8543. MNXR145228_c10
   H2O + MNXM726701 → MNXM1 + MNXM39 + MNXM1107795  (cytosol_10)
   Genes: HLX51_09420

8544. MNXR152294_c10
   MNXM1 + MNXM738702 + MNXM730235 → MNXM5 + MNXM1106144  (cytosol_10)
   Genes: HLX51_11365

8545. MNXR152294_c10_r
   MNXM5 + MNXM1106144 → MNXM1 + MNXM738702 + MNXM730235  (cytosol_10)
   Genes: HLX51_11365

8546. MNXR145816_c10
   MNXM1 + 2 H2O + MNXM6272 → MNXM741173 + MNXM729302  (cytosol_10)
   Genes: HLX51_12285

8547. MNXR145054_c10
   MNXM3 + MNXM729302 + MNXM728115 → MNXM1 + MNXM40333 + MNXM9 + MNXM733858  (cytosol_10)
   Genes: HLX51_10820 and HLX51_08080 and HLX51_10865

8548. MNXR190426_c10
   MNXM1 + MNXM727276 + MNXM8 + MNXM263 → MNXM13 + MNXM10 + MNXM1104451  (cytosol_10)
   Genes: HLX51_05560 or HLX51_10895

8549. MNXR107839_c10_r
   2 MNXM1 + MNXM10 + MNXM2422 → H2O + MNXM8 + MNXM2716  (cytosol_10)
   Genes: HLX51_02285 or HLX51_03970 or HLX51_04020 or HLX51_04390 or HLX51_05120 or HLX51_05640 or HLX51_05850 or HLX51_07650 or HLX51_08970 or HLX51_09130 or HLX51_10095 or HLX51_13265 or HLX51_13760 or HLX51_13905

8550. MNXR107839_c10
   H2O + MNXM8 + MNXM2716 → 2 MNXM1 + MNXM10 + MNXM2422  (cytosol_10)
   Genes: HLX51_02285 or HLX51_03970 or HLX51_04020 or HLX51_04390 or HLX51_05120 or HLX51_05640 or HLX51_05850 or HLX51_07650 or HLX51_08970 or HLX51_09130 or HLX51_10095 or HLX51_13265 or HLX51_13760 or HLX51_13905

8551. MNXR107840_c10_r
   2 MNXM1 + MNXM10 + MNXM730078 → H2O + MNXM8 + MNXM1593  (cytosol_10)
   Genes: HLX51_02285 or HLX51_03970 or HLX51_04390 or HLX51_05640 or HLX51_09130 or HLX51_10095 or HLX51_13905

8552. MNXR107840_c10
   H2O + MNXM8 + MNXM1593 → 2 MNXM1 + MNXM10 + MNXM730078  (cytosol_10)
   Genes: HLX51_02285 or HLX51_03970 or HLX51_04390 or HLX51_05640 or HLX51_09130 or HLX51_10095 or HLX51_13905

8553. MNXR134334_c10_r
   MNXM1 + MNXM10 + MNXM1137655 → MNXM8 + MNXM2757  (cytosol_10)
   Genes: HLX51_08430

8554. MNXR100310_c10
   H2O + MNXM8 + MNXM435 → 2 MNXM1 + MNXM10 + MNXM732052  (cytosol_10)
   Genes: HLX51_03970 or HLX51_07650 or HLX51_08970 or HLX51_09130 or HLX51_13210

8555. MNXR147964_c10_r
   MNXM1 + MNXM10 + MNXM735455 → MNXM8 + MNXM1281  (cytosol_10)
   Genes: HLX51_07160

8556. MNXR100587_c10
   H2O + 2 MNXM8 + MNXM1281 → 3 MNXM1 + 2 MNXM10 + MNXM1107769  (cytosol_10)
   Genes: HLX51_07160

8557. MNXR100083_c10_r
   2 MNXM1 + MNXM10 + MNXM1312 → H2O + MNXM8 + MNXM1895  (cytosol_10)
   Genes: HLX51_03970 or HLX51_04390 or HLX51_05120 or HLX51_07650 or HLX51_08970 or HLX51_10095 or HLX51_13265 or HLX51_13905

8558. MNXR100083_c10
   H2O + MNXM8 + MNXM1895 → 2 MNXM1 + MNXM10 + MNXM1312  (cytosol_10)
   Genes: HLX51_03970 or HLX51_04390 or HLX51_05120 or HLX51_07650 or HLX51_08970 or HLX51_10095 or HLX51_13265 or HLX51_13905

8559. MNXR104876_c10_r
   2 MNXM1 + MNXM10 + MNXM738927 → H2O + MNXM8 + MNXM940  (cytosol_10)
   Genes: HLX51_02285 or HLX51_03970 or HLX51_04020 or HLX51_04390 or HLX51_05120 or HLX51_05640 or HLX51_05775 or HLX51_05850 or HLX51_07650 or HLX51_08970 or HLX51_09130 or HLX51_10095 or HLX51_13265 or HLX51_13760 or HLX51_13905

8560. MNXR189650_c10
   MNXM8 + MNXM1105912 → MNXM1 + MNXM10 + MNXM1103802  (cytosol_10)
   Genes: HLX51_03990 or HLX51_04610

8561. MNXR94831_c10_r
   2 MNXM1 + MNXM10 + MNXM645 → H2O + MNXM8 + MNXM1401  (cytosol_10)
   Genes: HLX51_02285 or HLX51_03970 or HLX51_04020 or HLX51_04390 or HLX51_05120 or HLX51_05640 or HLX51_05850 or HLX51_07650 or HLX51_08970 or HLX51_09130 or HLX51_10095 or HLX51_13265 or HLX51_13760 or HLX51_13905

8562. MNXR94831_c10
   H2O + MNXM8 + MNXM1401 → 2 MNXM1 + MNXM10 + MNXM645  (cytosol_10)
   Genes: HLX51_02285 or HLX51_03970 or HLX51_04020 or HLX51_04390 or HLX51_05120 or HLX51_05640 or HLX51_05850 or HLX51_07650 or HLX51_08970 or HLX51_09130 or HLX51_10095 or HLX51_13265 or HLX51_13760 or HLX51_13905

8563. MNXR148249_c10_r
   MNXM1 + MNXM10 + MNXM732894 → MNXM8 + MNXM169484  (cytosol_10)
   Genes: HLX51_02945

8564. MNXR148249_c10
   MNXM8 + MNXM169484 → MNXM1 + MNXM10 + MNXM732894  (cytosol_10)
   Genes: HLX51_02945

8565. MNXR105358_c10_r
   2 MNXM1 + MNXM10 + MNXM1572 → H2O + MNXM8 + MNXM305  (cytosol_10)
   Genes: HLX51_02285 or HLX51_03970 or HLX51_04020 or HLX51_04390 or HLX51_05120 or HLX51_05640 or HLX51_05850 or HLX51_07650 or HLX51_08970 or HLX51_09130 or HLX51_10095 or HLX51_13265 or HLX51_13760 or HLX51_13905

8566. MNXR188437_c10
   MNXM727276 + MNXM8 + MNXM305 → MNXM13 + MNXM10 + MNXM1106156  (cytosol_10)
   Genes: HLX51_04020

8567. MNXR151083_c10_r
   3 MNXM1 + MNXM10 + MNXM726803 → H2O + MNXM8 + MNXM730595  (cytosol_10)
   Genes: HLX51_03970 or HLX51_04390 or HLX51_05120 or HLX51_07650 or HLX51_08970 or HLX51_10095 or HLX51_13265 or HLX51_13760

8568. MNXR151083_c10
   H2O + MNXM8 + MNXM730595 → 3 MNXM1 + MNXM10 + MNXM726803  (cytosol_10)
   Genes: HLX51_03970 or HLX51_04390 or HLX51_05120 or HLX51_07650 or HLX51_08970 or HLX51_10095 or HLX51_13265 or HLX51_13760

8569. MNXR108795_c10_r
   MNXM1 + MNXM479 + MNXM10 → MNXM8 + MNXM4964  (cytosol_10)
   Genes: HLX51_05045 or HLX51_08905

8570. MNXR108795_c10
   MNXM8 + MNXM4964 → MNXM1 + MNXM479 + MNXM10  (cytosol_10)
   Genes: HLX51_05045 or HLX51_08905

8571. MNXR192167_c10_r
   2 MNXM1 + MNXM10 + MNXM1107209 → H2O + MNXM8 + MNXM1174  (cytosol_10)
   Genes: HLX51_02285 or HLX51_03970 or HLX51_04020 or HLX51_04390 or HLX51_05120 or HLX51_05640 or HLX51_05850 or HLX51_07650 or HLX51_08970 or HLX51_09130 or HLX51_10095 or HLX51_13265 or HLX51_13760 or HLX51_13905

8572. MNXR192167_c10
   H2O + MNXM8 + MNXM1174 → 2 MNXM1 + MNXM10 + MNXM1107209  (cytosol_10)
   Genes: HLX51_02285 or HLX51_03970 or HLX51_04020 or HLX51_04390 or HLX51_05120 or HLX51_05640 or HLX51_05850 or HLX51_07650 or HLX51_08970 or HLX51_09130 or HLX51_10095 or HLX51_13265 or HLX51_13760 or HLX51_13905

8573. MNXR109041_c10_r
   MNXM1 + MNXM10 + MNXM3794 → MNXM8 + MNXM2673  (cytosol_10)
   Genes: HLX51_13625

8574. MNXR109041_c10
   MNXM8 + MNXM2673 → MNXM1 + MNXM10 + MNXM3794  (cytosol_10)
   Genes: HLX51_13625

8575. MNXR109134_c10_r
   MNXM1 + MNXM10 + MNXM1104147 → MNXM8 + MNXM1104176  (cytosol_10)
   Genes: HLX51_04610

8576. MNXR109134_c10
   MNXM8 + MNXM1104176 → MNXM1 + MNXM10 + MNXM1104147  (cytosol_10)
   Genes: HLX51_04610

8577. MNXR189058_c10_r
   MNXM1 + MNXM10 + MNXM1104105 → MNXM8 + MNXM1106013  (cytosol_10)
   Genes: HLX51_04610

8578. MNXR189058_c10
   MNXM8 + MNXM1106013 → MNXM1 + MNXM10 + MNXM1104105  (cytosol_10)
   Genes: HLX51_04610

8579. MNXR94840_c10_r
   2 MNXM1 + MNXM10 + MNXM3473 → H2O + MNXM8 + MNXM1633  (cytosol_10)
   Genes: HLX51_02285 or HLX51_03970 or HLX51_04020 or HLX51_04390 or HLX51_05120 or HLX51_05640 or HLX51_05850 or HLX51_07650 or HLX51_08970 or HLX51_09130 or HLX51_10095 or HLX51_13265 or HLX51_13760 or HLX51_13905

8580. MNXR94840_c10
   H2O + MNXM8 + MNXM1633 → 2 MNXM1 + MNXM10 + MNXM3473  (cytosol_10)
   Genes: HLX51_02285 or HLX51_03970 or HLX51_04020 or HLX51_04390 or HLX51_05120 or HLX51_05640 or HLX51_05850 or HLX51_07650 or HLX51_08970 or HLX51_09130 or HLX51_10095 or HLX51_13265 or HLX51_13760 or HLX51_13905

8581. MNXR94912_c10_r
   2 MNXM1 + MNXM10 + MNXM3287 → H2O + MNXM8 + MNXM4183  (cytosol_10)
   Genes: HLX51_03970 or HLX51_04390 or HLX51_05120 or HLX51_07650 or HLX51_08970 or HLX51_09130 or HLX51_10095 or HLX51_13265 or HLX51_13760

8582. MNXR94912_c10
   H2O + MNXM8 + MNXM4183 → 2 MNXM1 + MNXM10 + MNXM3287  (cytosol_10)
   Genes: HLX51_03970 or HLX51_04390 or HLX51_05120 or HLX51_07650 or HLX51_08970 or HLX51_09130 or HLX51_10095 or HLX51_13265 or HLX51_13760

8583. MNXR94928_c10_r
   2 MNXM1 + MNXM10 + MNXM730643 → H2O + MNXM8 + MNXM730543  (cytosol_10)
   Genes: HLX51_02285 or HLX51_03970 or HLX51_04020 or HLX51_04390 or HLX51_05120 or HLX51_05640 or HLX51_05850 or HLX51_07650 or HLX51_08970 or HLX51_09130 or HLX51_10095 or HLX51_13265 or HLX51_13760 or HLX51_13905

8584. MNXR94928_c10
   H2O + MNXM8 + MNXM730543 → 2 MNXM1 + MNXM10 + MNXM730643  (cytosol_10)
   Genes: HLX51_02285 or HLX51_03970 or HLX51_04020 or HLX51_04390 or HLX51_05120 or HLX51_05640 or HLX51_05850 or HLX51_07650 or HLX51_08970 or HLX51_09130 or HLX51_10095 or HLX51_13265 or HLX51_13760 or HLX51_13905

8585. MNXR149018_c10_r
   2 MNXM1 + MNXM10 + MNXM732179 → H2O + MNXM8 + MNXM1057  (cytosol_10)
   Genes: HLX51_02285 or HLX51_03970 or HLX51_04020 or HLX51_04390 or HLX51_05120 or HLX51_05640 or HLX51_05850 or HLX51_07650 or HLX51_08970 or HLX51_09130 or HLX51_10095 or HLX51_13265 or HLX51_13760 or HLX51_13905

8586. MNXR149018_c10
   H2O + MNXM8 + MNXM1057 → 2 MNXM1 + MNXM10 + MNXM732179  (cytosol_10)
   Genes: HLX51_02285 or HLX51_03970 or HLX51_04020 or HLX51_04390 or HLX51_05120 or HLX51_05640 or HLX51_05850 or HLX51_07650 or HLX51_08970 or HLX51_09130 or HLX51_10095 or HLX51_13265 or HLX51_13760 or HLX51_13905

8587. MNXR101326_c10_r
   2 MNXM1 + MNXM10 + MNXM91418 → H2O + MNXM8 + MNXM5416  (cytosol_10)
   Genes: HLX51_03970 or HLX51_04390 or HLX51_05120 or HLX51_07650 or HLX51_08970 or HLX51_09130 or HLX51_10095 or HLX51_13265 or HLX51_13760

8588. MNXR101326_c10
   H2O + MNXM8 + MNXM5416 → 2 MNXM1 + MNXM10 + MNXM91418  (cytosol_10)
   Genes: HLX51_03970 or HLX51_04390 or HLX51_05120 or HLX51_07650 or HLX51_08970 or HLX51_09130 or HLX51_10095 or HLX51_13265 or HLX51_13760

8589. MNXR104368_c10_r
   2 MNXM1 + MNXM10 + MNXM1757 → H2O + MNXM8 + MNXM1763  (cytosol_10)
   Genes: HLX51_02285 or HLX51_03970 or HLX51_04390 or HLX51_05640 or HLX51_07650 or HLX51_09130 or HLX51_10095 or HLX51_13760 or HLX51_13905

8590. MNXR104368_c10
   H2O + MNXM8 + MNXM1763 → 2 MNXM1 + MNXM10 + MNXM1757  (cytosol_10)
   Genes: HLX51_02285 or HLX51_03970 or HLX51_04390 or HLX51_05640 or HLX51_07650 or HLX51_09130 or HLX51_10095 or HLX51_13760 or HLX51_13905

8591. MNXR109408_c10_r
   MNXM1 + MNXM10 + MNXM5879 → MNXM8 + MNXM5878  (cytosol_10)
   Genes: HLX51_05045

8592. MNXR109408_c10
   MNXM8 + MNXM5878 → MNXM1 + MNXM10 + MNXM5879  (cytosol_10)
   Genes: HLX51_05045

8593. MNXR109411_c10_r
   2 MNXM1 + MNXM10 + MNXM4764 → H2O + MNXM8 + MNXM5879  (cytosol_10)
   Genes: HLX51_02285 or HLX51_03970 or HLX51_04390 or HLX51_05120 or HLX51_05640 or HLX51_07650 or HLX51_08970 or HLX51_09130 or HLX51_10095 or HLX51_13265 or HLX51_13760 or HLX51_13905

8594. MNXR109411_c10
   H2O + MNXM8 + MNXM5879 → 2 MNXM1 + MNXM10 + MNXM4764  (cytosol_10)
   Genes: HLX51_02285 or HLX51_03970 or HLX51_04390 or HLX51_05120 or HLX51_05640 or HLX51_07650 or HLX51_08970 or HLX51_09130 or HLX51_10095 or HLX51_13265 or HLX51_13760 or HLX51_13905

8595. MNXR109444_c10_r
   MNXM1 + MNXM10 + MNXM2194 → MNXM8 + MNXM3180  (cytosol_10)
   Genes: HLX51_03970 or HLX51_04390 or HLX51_05120 or HLX51_05640 or HLX51_07650 or HLX51_10095 or HLX51_13265 or HLX51_13760 or HLX51_13905

8596. MNXR109444_c10
   MNXM8 + MNXM3180 → MNXM1 + MNXM10 + MNXM2194  (cytosol_10)
   Genes: HLX51_03970 or HLX51_04390 or HLX51_05120 or HLX51_05640 or HLX51_07650 or HLX51_10095 or HLX51_13265 or HLX51_13760 or HLX51_13905

8597. MNXR109445_c10_r
   2 MNXM1 + MNXM10 + MNXM2088 → H2O + MNXM8 + MNXM2194  (cytosol_10)
   Genes: HLX51_03970 or HLX51_04390 or HLX51_05120 or HLX51_05640 or HLX51_07650 or HLX51_10095 or HLX51_13265 or HLX51_13760 or HLX51_13905

8598. MNXR109445_c10
   H2O + MNXM8 + MNXM2194 → 2 MNXM1 + MNXM10 + MNXM2088  (cytosol_10)
   Genes: HLX51_03970 or HLX51_04390 or HLX51_05120 or HLX51_05640 or HLX51_07650 or HLX51_10095 or HLX51_13265 or HLX51_13760 or HLX51_13905

8599. MNXR95030_c10_r
   MNXM1 + MNXM10 + MNXM4077 → MNXM8 + MNXM3500  (cytosol_10)
   Genes: HLX51_05045

8600. MNXR95030_c10
   MNXM8 + MNXM3500 → MNXM1 + MNXM10 + MNXM4077  (cytosol_10)
   Genes: HLX51_05045

8601. MNXR109457_c10_r
   2 MNXM1 + MNXM10 + MNXM1468 → H2O + MNXM8 + MNXM1816  (cytosol_10)
   Genes: HLX51_02285 or HLX51_03970 or HLX51_04020 or HLX51_04390 or HLX51_05120 or HLX51_05640 or HLX51_05850 or HLX51_07650 or HLX51_08970 or HLX51_09130 or HLX51_10095 or HLX51_13265 or HLX51_13760 or HLX51_13905

8602. MNXR109457_c10
   H2O + MNXM8 + MNXM1816 → 2 MNXM1 + MNXM10 + MNXM1468  (cytosol_10)
   Genes: HLX51_02285 or HLX51_03970 or HLX51_04020 or HLX51_04390 or HLX51_05120 or HLX51_05640 or HLX51_05850 or HLX51_07650 or HLX51_08970 or HLX51_09130 or HLX51_10095 or HLX51_13265 or HLX51_13760 or HLX51_13905

8603. MNXR109469_c10_r
   MNXM1 + MNXM10 + MNXM1854 → MNXM8 + MNXM736417 + MNXM726899  (cytosol_10)
   Genes: HLX51_15030

8604. MNXR109469_c10
   MNXM8 + MNXM736417 + MNXM726899 → MNXM1 + MNXM10 + MNXM1854  (cytosol_10)
   Genes: HLX51_15030

8605. MNXR94914_c10_r
   MNXM1 + MNXM10 + MNXM4040 → MNXM8 + MNXM3486  (cytosol_10)
   Genes: HLX51_05045

8606. MNXR94914_c10
   MNXM8 + MNXM3486 → MNXM1 + MNXM10 + MNXM4040  (cytosol_10)
   Genes: HLX51_05045

8607. MNXR109500_c10_r
   MNXM1 + MNXM10 + MNXM6361 → MNXM8 + MNXM5475  (cytosol_10)
   Genes: HLX51_05045

8608. MNXR109500_c10
   MNXM8 + MNXM5475 → MNXM1 + MNXM10 + MNXM6361  (cytosol_10)
   Genes: HLX51_05045

8609. MNXR100670_c10_r
   2 MNXM1 + MNXM10 + MNXM5467 → H2O + MNXM8 + MNXM2927  (cytosol_10)
   Genes: HLX51_03970 or HLX51_04390 or HLX51_05120 or HLX51_07650 or HLX51_08970 or HLX51_10095 or HLX51_13265 or HLX51_13760

8610. MNXR139353_c10
   H2O + MNXM2927 → MNXM1 + MNXM39 + MNXM727306  (cytosol_10)
   Genes: HLX51_09420

8611. MNXR145849_c10
   MNXM1 + MNXM1024 + MNXM263 → MNXM13 + MNXM740469  (cytosol_10)
   Genes: HLX51_05560

8612. MNXR145034_c10_r
   MNXM1 + MNXM727276 + MNXM740469 → MNXM1277 + MNXM1104451  (cytosol_10)
   Genes: HLX51_05560

8613. MNXR190202_c10
   MNXM1104531 + MNXM1277 → MNXM1 + MNXM727276 + MNXM740144  (cytosol_10)

8614. MNXR191961_c10
   MNXM1 + MNXM738702 + MNXM1103802 → MNXM5 + MNXM1105912  (cytosol_10)
   Genes: HLX51_04610

8615. MNXR192124_c10
   MNXM1105912 → H2O + MNXM1104270  (cytosol_10)
   Genes: HLX51_05975 and HLX51_08190 and HLX51_06330 or HLX51_04005

8616. MNXR109042_c10
   MNXM5 + MNXM2673 → MNXM1 + MNXM738702 + MNXM3794  (cytosol_10)
   Genes: HLX51_13625

8617. MNXR145174_c10
   MNXM1 + MNXM738702 + MNXM1103802 → MNXM5 + MNXM162788  (cytosol_10)
   Genes: HLX51_01045 or HLX51_03990